One subsystem of iECBD_1354 (pascalaldo/bigg_models_data), a genome-scale metabolic model of an organism or community that the file does not name: 25 reactions and 22 genes.
The model file names no subsystems; reactions are grouped by the subsystem or pathway that their identifiers have in BiGG, VMH, KEGG or MetaCyc, so a group may be only a fragment of its pathway.

1. phosphoribosylaminoimidazole carboxylase (mutase rxn), EC 5.4.99.18
   5-amino-1-(5-phospho-D-ribosyl)imidazole-4-carboxylate <=> 5-phosphoribosyl-5-carboxyaminoimidazole  (cytosol)
   Genes: ECBD_3135

2. aspartate carbamoyltransferase, EC 2.1.3.2
   L-Aspartate + Carbamoyl phosphate => N-Carbamoyl-L-aspartate + H+ + Phosphate  (cytosol)
   Genes: (ECBD_3789 and ECBD_3788) or ECBD_3788

3. dihydroorotase, EC 3.5.2.3
   (S)-Dihydroorotate + H2O <=> N-Carbamoyl-L-aspartate + H+  (cytosol)
   Genes: ECBD_2538

4. CTP synthase (glutamine), EC 6.3.4.2
   ATP + L-Glutamine + H2O + UTP => ADP + CTP + L-Glutamate + 2 H+ + Phosphate  (cytosol)
   Genes: ECBD_0949

5. dihydoorotic acid dehydrogenase (quinone8)
   (S)-Dihydroorotate + Ubiquinone-8 => Orotate + Ubiquinol-8  (cytosol)
   Genes: ECBD_2650

6. orotate phosphoribosyltransferase, EC 2.4.2.10
   Orotidine 5'-phosphate + Diphosphate <=> Orotate + 5-Phospho-alpha-D-ribose 1-diphosphate  (cytosol)
   Genes: ECBD_0084

7. glutamine phosphoribosyldiphosphate amidotransferase, EC 2.4.2.14
   L-Glutamine + H2O + 5-Phospho-alpha-D-ribose 1-diphosphate => L-Glutamate + Diphosphate + 5-Phospho-beta-D-ribosylamine  (cytosol)
   Genes: ECBD_1347

8. phosphoribosylglycinamide synthase, EC 6.3.4.13
   ATP + Glycine + 5-Phospho-beta-D-ribosylamine <=> ADP + N1-(5-Phospho-D-ribosyl)glycinamide + H+ + Phosphate  (cytosol)
   Genes: ECBD_4027

9. phosphoribosylglycinamide formyltransferase, EC 2.1.2.2
   10-Formyltetrahydrofolate + N1-(5-Phospho-D-ribosyl)glycinamide <=> N2-Formyl-N1-(5-phospho-D-ribosyl)glycinamide + H+ + 5,6,7,8-Tetrahydrofolate  (cytosol)
   Genes: ECBD_1188

10. phosphoribosylformylglycinamidine synthase, EC 6.3.5.3
   ATP + N2-Formyl-N1-(5-phospho-D-ribosyl)glycinamide + L-Glutamine + H2O => ADP + 2-(Formamido)-N1-(5-phospho-D-ribosyl)acetamidine + L-Glutamate + H+ + Phosphate  (cytosol)
   Genes: ECBD_1127

11. phosphoribosylaminoimidazole synthase, EC 6.3.3.1
   ATP + 2-(Formamido)-N1-(5-phospho-D-ribosyl)acetamidine => ADP + 5-amino-1-(5-phospho-D-ribosyl)imidazole + 2 H+ + Phosphate  (cytosol)
   Genes: ECBD_1189

12. phosphoribosylaminoimidazole carboxylase, EC 6.3.4.18
   5-amino-1-(5-phospho-D-ribosyl)imidazole + ATP + Bicarbonate => 5-phosphoribosyl-5-carboxyaminoimidazole + ADP + H+ + Phosphate  (cytosol)
   Genes: ECBD_3136

13. phosphoribosylaminoimidazolecarboxamide formyltransferase, EC 2.1.2.3
   10-Formyltetrahydrofolate + 5-Amino-1-(5-Phospho-D-ribosyl)imidazole-4-carboxamide <=> 5-Formamido-1-(5-phospho-D-ribosyl)imidazole-4-carboxamide + 5,6,7,8-Tetrahydrofolate  (cytosol)
   Genes: ECBD_4026

14. IMP cyclohydrolase, EC 2.1.2.3, 3.5.4.10
   H2O + IMP <=> 5-Formamido-1-(5-phospho-D-ribosyl)imidazole-4-carboxamide  (cytosol)
   Genes: ECBD_4026

15. GAR transformylase-T, EC 2.1.2, 2.1.2.-
   ATP + Formate + N1-(5-Phospho-D-ribosyl)glycinamide => ADP + N2-Formyl-N1-(5-phospho-D-ribosyl)glycinamide + H+ + Phosphate  (cytosol)
   Genes: ECBD_1790

16. dihydroorotic acid (menaquinone-8)
   (S)-Dihydroorotate + Menaquinone 8 => Menaquinol 8 + Orotate  (cytosol)
   Genes: ECBD_2650

17. orotidine-5'-phosphate decarboxylase, EC 4.1.1.23
   H+ + Orotidine 5'-phosphate => CO2 + UMP  (cytosol)
   Genes: ECBD_2338

18. phosphoribosylaminoimidazolesuccinocarboxamide synthase, EC 6.3.2.6
   5-amino-1-(5-phospho-D-ribosyl)imidazole-4-carboxylate + L-Aspartate + ATP => (S)-2-[5-Amino-1-(5-phospho-D-ribosyl)imidazole-4-carboxamido]succinate + ADP + H+ + Phosphate  (cytosol)
   Genes: ECBD_1213

19. adenylosuccinate lyase, EC 4.3.2.2
   (S)-2-[5-Amino-1-(5-phospho-D-ribosyl)imidazole-4-carboxamido]succinate <=> 5-Amino-1-(5-Phospho-D-ribosyl)imidazole-4-carboxamide + Fumarate  (cytosol)
   Genes: ECBD_2468

20. adenylsuccinate lyase, EC 4.3.2.2
   N6-(1,2-Dicarboxyethyl)-AMP <=> AMP + Fumarate  (cytosol)
   Genes: ECBD_2468

21. Fumarate dependent DHORD, EC 1.3.98.1
   (S)-Dihydroorotate + Fumarate => Orotate + Succinate  (cytosol)

22. adenylosuccinate synthase, EC 6.3.4.4
   L-Aspartate + GTP + IMP => N6-(1,2-Dicarboxyethyl)-AMP + GDP + 2 H+ + Phosphate  (cytosol)
   Genes: ECBD_3857

23. GMP reductase, EC 1.7.1.7
   GMP + 2 H+ + Nicotinamide adenine dinucleotide phosphate - reduced => IMP + Nicotinamide adenine dinucleotide phosphate + Ammonium  (cytosol)
   Genes: ECBD_3514

24. IMP dehydrogenase, EC 1.1.1.205
   H2O + IMP + Nicotinamide adenine dinucleotide => H+ + Nicotinamide adenine dinucleotide - reduced + Xanthosine 5'-phosphate  (cytosol)
   Genes: ECBD_1178

25. GMP synthase, EC 6.3.5.2
   ATP + L-Glutamine + H2O + Xanthosine 5'-phosphate => AMP + L-Glutamate + GMP + 2 H+ + Diphosphate  (cytosol)
   Genes: ECBD_1179

Subsystem: Purine and Pyrimidine Biosynthesis